One subsystem of Path2Models BMID000000140207, a genome-scale metabolic model of Rickettsia prowazekii (strain Madrid E): 2 reactions and 1 gene.
The model assigns no subsystems; reactions are grouped by the KEGG pathway of their KEGG reaction, so a group may be only a fragment of its pathway. Arrows are two-way because the pipeline did not curate directions.

- H2O + 3'-phosphoadenosine-5'-phosphosulfate ⇌ adenosine 5'-phosphosulfate + phosphate in the intracellular. 3'-Phospho-5'-adenylyl sulfate 3'-phosphohydrolase (EC 3.1.3.7), encoded by RP297.
- H(+) + 3'-phosphoadenosine-5'-phosphosulfate + ADP ⇌ adenosine 5'-phosphosulfate + ATP in the intracellular. ATP:adenylylsulfate 3'-phosphotransferase (EC 2.7.1.25), encoded by RP297.

Subsystem: Sulfur metabolism